Organism: Escherichia coli (strain ATCC 55124 / KO11)
Category: Metabolite Pathway / Metabolic
Propagated by homology from SMP0631157

## Description
Phospholipids are membrane components in E. coli. The major phospholipids of E. coli are phosphatidylethanolamine, phosphatidylglycerol, and cardiolipin. All phospholipids contain sn-glycerol-3-phosphate esterified with fatty acids at the sn-1 and sn-2 positions. The reaction starts from a glycerone phosphate (dihydroxyacetone phosphate) produced in glycolysis. The glycerone phosphate is transformed into an sn-glycerol 3-phosphate (glycerol 3 phosphate) by NADPH-driven glycerol-3-phosphate dehydrogenase. sn-Glycerol 3-phosphate is transformed to a 1-acyl-sn-glycerol 3-phosphate (lysophosphatidic acid). This can be achieved by an sn-glycerol-3-phosphate acyltransferase that interacts either with a long-chain acyl-CoA or with an acyl-[acp]. The 1-acyl-sn-glycerol 3-phosphate is transformed into a 1,2-diacyl-sn-glycerol 3-phosphate (phosphatidic acid) through a 1-acylglycerol-3-phosphate O-acyltransferase. This compound is then converted into a CPD-diacylglycerol through a CTP phosphatidate cytididyltransferase. CPD-diacylglycerol can be transformed either into an L-1-phosphatidylserine or an L-1-phosphatidylglycerol-phosphate through a phosphatidylserine synthase or a phosphatidylglycerophosphate synthase, respectively. The L-1-phosphatidylserine transforms into L-1-phosphatidylethanolamine through a phosphatidylserine decarboxylase. On the other hand, L-1-phosphatidylglycerol-phosphate gets transformed into an L-1-phosphatidyl-glycerol through a phosphatidylglycerophosphatase. These 2 products combine to produce a cardiolipin and an ethanolamine. The L-1 phosphatidyl-glycerol can also interact with cardiolipin synthase resulting in a glycerol and a cardiolipin.

Pathway: Cardiolipin Biosynthesis CL(16:1(9Z)/17:0/16:1(9Z)/17:0) (SMP0670733)